One subsystem of Serinicoccus-marinus (paromita98/RECONSTRUCTION-OF-GENOME-SCALE-METABOLIC-MODEL), a genome-scale metabolic model of Serinicoccus marinus: 5 reactions and 4 genes.

1. Acetyl-CoA:acetyl-CoA C-acetyltransferase, EC 2.3.1.9
   2 Acetyl-CoA <-> CoA + Acetoacetyl-CoA  (cytosol)
   Genes: NZ_CP043808_1_1685026_1683836 or NZ_CP043808_1_2551709_2550525 or NZ_CP043808_1_568861_567644

2. butanoyl-CoA:acetyl-CoA C-butanoyltransferase, EC 2.3.1.9, 2.3.1.16
   Acetyl-CoA + Butyryl-CoA <-> CoA + 3-Oxohexanoyl-CoA  (cytosol)
   Genes: NZ_CP043808_1_2551709_2550459 or NZ_CP043808_1_568861_567644

3. pyruvate ferredoxin oxidoreductase, EC 1.2.7.1, 1.2.7.2
   H+ + CO2 + Acetyl-CoA + 2 Reducedferredoxin <-> Pyruvate + CoA + 2 Oxidizedferredoxin  (cytosol)

4. PDH2, EC 1.2.7.1, 1.2.7.2
   2 H+ + Pyruvate + CoA + FMN -> CO2 + Acetyl-CoA + FMNH2  (cytosol)

5. 2-oxobutanoate:ferredoxin 2-oxidoreductase (CoA-propionylating), EC 1.2.7.1, 1.2.7.2
   CoA + 2-Oxobutyrate + 2 Oxidizedferredoxin -> H+ + CO2 + Propionyl-CoA + 2 Reducedferredoxin  (cytosol)

Subsystem: isopropanol biosynthesis (engineered)